NT5009 (franciscozorrilla/melanie_screen_GEMs): Membrane Metabolism
Organism: an organism or community that the file does not name
9 reactions.
The model file names no subsystems; reactions are grouped by the subsystem or pathway that their identifiers have in BiGG, VMH, KEGG or MetaCyc, so a group may be only a fragment of its pathway.

1. FASm220
   3 H+ + (S)-Methylmalonyl-CoA + 2 NADPH + Arachidic acid -> CO2 + CoA + H2O + 2 NADP+ + Methyl behenic acid  (cytosol)

2. FASm240
   3 H+ + (S)-Methylmalonyl-CoA + 2 NADPH + Methyl behenic acid -> CO2 + CoA + H2O + 2 NADP+ + Dimethyl lignoceric acid  (cytosol)

3. FASm260
   3 H+ + (S)-Methylmalonyl-CoA + 2 NADPH + Dimethyl lignoceric acid -> CO2 + CoA + H2O + 2 NADP+ + Tri-methyl hexacosanoate  (cytosol)

4. FASm280
   3 H+ + (S)-Methylmalonyl-CoA + 2 NADPH + Tri-methyl hexacosanoate -> CO2 + CoA + H2O + 2 NADP+ + Tetra-methyl octacosanoate  (cytosol)

5. PDIMAS
   2 H+ + 2 Tetra-methyl octacosanoate + Phthiocerol A -> 2 H2O + Phthiocerol dimycocerosate A (Mtb)  (cytosol)

6. PREPTHS
   14 H+ + 2 Malonyl-CoA + 2 (S)-Methylmalonyl-CoA + 10 NADPH + Eicosanoyl-ACP (n-C20:0) -> 2 CO2 + 4 CoA + 5 H2O + 10 NADP+ + Phthiocerol precursor bound ACP  (cytosol)

7. PREPHACPH
   H2O + Phthiocerol precursor bound ACP -> Acyl carrier protein + H+ + Phthiocerol precursor  (cytosol)

8. PHTHDLS
   H+ + Phthiocerol precursor -> CO2 + Phthiodolone  (cytosol)

9. PHTHS
   S-Adenosyl-L-methionine + NADPH + Phthiodolone -> S-Adenosyl-L-homocysteine + NADP+ + Phthiocerol A  (cytosol)